Drug metabolism - other enzymes in Lacticaseibacillus rhamnosus
Subsystem of 47715.1833 (emmamglass/ProbioticsAndWomensHealth), a genome-scale metabolic model of Lacticaseibacillus rhamnosus. It holds 10 reactions and 11 genes.
The model file names no subsystems; reactions are grouped by the subsystem or pathway that their identifiers have in BiGG, VMH, KEGG or MetaCyc, so a group may be only a fragment of its pathway.
Identifiers like lrg:LRHM_0050 are KEGG genes, often of other species, which seem to stand in for this genome's matching genes.

1. SN38 glucuronide glucuronosohydrolase (rxn15727_c), EC 3.2.1.31
   SN-38G + H2O ⇌ SN-38 + beta-D-Glucuronic acid  (cytosol)
   Genes: lrg:LRHM_0050

2. ATP:5-fluorodeoxyuridine 5'-phosphotransferase (rxn11761_c), EC 2.7.1.21
   Floxuridine + ATP ⇌ 5-Fluorodeoxyuridine monophosphate + ADP + H+  (cytosol)
   Genes: lrl:LC705_01189

3. 5'-deoxy-5-fluorocytidine aminohydrolase (rxn11749_c), EC 3.5.4.5
   5'-Deoxy-5-fluorocytidine + H2O + H+ ⇌ Doxifluridine + NH3  (cytosol)
   Genes: lrh:LGG_01551

4. 5-fluorouridine:phosphate alpha-D-ribosyltransferase (rxn11757_c), EC 2.4.2.3
   5-FU + Ribose 1-phosphate → 5-Fluorouridine + Phosphate  (cytosol)
   Genes: lro:LOCK900_2322

5. ATP:5-fluorouridine 5'-phosphotransferase (rxn11760_c), EC 2.7.1.48
   ATP + 5-Fluorouridine ⇌ 5-Fluorouridine monophosphate + ADP + H+  (cytosol)
   Genes: lro:LOCK900_1658

6. 6-Methylthiopurine 5'-Monophosphate Ribonucleotide:Diphosphate Phospho-D-Ribosyltransferase (rxn11766_c), EC 2.4.2.8
   6-Methylmercaptopurine + PRPP ⇌ 6-Methylthioinosine-5'-monophosphate + PPi + H+  (cytosol)
   Genes: lrh:LGG_02515

7. 6-Thioinosine 5'-Monophosphate:Diphosphate Phospho-D-Ribosyltransferase (rxn11765_c), EC 2.4.2.8
   Mercaptopurine + PRPP ⇌ 6-Thioinosine 5'-monophosphate + PPi + H+  (cytosol)
   Genes: lrh:LGG_02515

8. 6-thioinosine 5'-monophosphate:NAD+ oxidoreductase (rxn11768_c), EC 1.1.1.205
   6-Thioinosine 5'-monophosphate + H2O + NAD ⇌ 6-Thioxanthine 5'-monophosphate + NADH + H+  (cytosol)
   Genes: lrh:LGG_00249 or marb:CJ263_02055

9. 6-Thioxanthine 5'-Monophosphate:L-Glutamine Amido-Ligase (Amp-Forming) (rxn11772_c), EC 6.3.5.2
   6-Thioxanthine 5'-monophosphate + H2O + ATP + L-Glutamine ⇌ 6-Thioguanosine monophosphate + PPi + AMP + L-Glutamate + 3 H+  (cytosol)
   Genes: rdp:RD2015_2716 or lro:LOCK900_1915 or lpp:lpp2859

10. 6-Thioguanosine Monophosphate:Diphosphate Phospho-D-Ribosyltransferase (rxn11773_c), EC 2.4.2.8
   Thioguanine + PRPP ⇌ PPi + H+ + 6-Thioguanosine monophosphate  (cytosol)
   Genes: lrh:LGG_02515

Genes: lrg:LRHM_0050, rdp:RD2015_2716, lro:LOCK900_1915, lpp:lpp2859, lrl:LC705_01189, lrh:LGG_00249, marb:CJ263_02055, lrh:LGG_01551, lro:LOCK900_2322, lrh:LGG_02515, lro:LOCK900_1658